One subsystem of bin_003 (David-Lee86/min-com-choc), a genome-scale metabolic model of an organism or community that the file does not name: 3 reactions and 4 genes.

- acetyl-CoA + a [carboxyl-carrier protein dimer]-N6-carboxybiotinyl-L-lysine → malonyl-CoA + a [biotin carboxyl-carrier-protein dimer]-N6-biotinyl-L-lysine in the cytosol. RXN0-5055, encoded by (bin_003_contig4_181745_182704_+) or (bin_003_contig9_223176_224084_-).
- malonyl-CoA + a soluble [acyl-carrier protein] → coenzyme A + a malonyl-[acp] in the cytosol. malonyl-ACP:[acyl-carrier-protein] transferase, encoded by bin_003_contig12_223067_223999_-.
- acetyl-CoA + a malonyl-[acp] + H+ → an acetoacetyl-[acp] + coenzyme A + CO2 in the cytosol. beta-ketoacyl-ACP synthase (2), encoded by bin_003_contig12_224016_224969_-.

Subsystem: fatty acid biosynthesis initiation I